D-Glutamine and D-glutamate metabolism in Pseudoalteromonas haloplanktis (strain TAC 125)
Subsystem of Path2Models BMID000000141809, a genome-scale metabolic model of Pseudoalteromonas haloplanktis (strain TAC 125). It holds 7 reactions and 22 genes.
The model assigns no subsystems; reactions are grouped by the KEGG pathway of their KEGG reaction, so a group may be only a fragment of its pathway. Arrows are two-way because the pipeline did not curate directions.

1. L-Glutamine amidohydrolase (MNXR32746_i), EC 1.4.1.13, 1.4.7.1, 3.5.1.2, 3.5.1.38, 4.3.3.6, 6.3.5.4, 6.3.5.5
   H2O + L-glutamine zwitterion <-> NH4(+) + L-glutamate  (intracellular)
   Genes: PSHAa2335 or PSHAa0166 or MetaCyc_GJIU_3198_MONOMER or MetaCyc_GJIU_3199_MONOMER or MetaCyc_GJIU_1262_MONOMER or MetaCyc_GJIU_1263_MONOMER or MetaCyc_GJIU_1475_MONOMER or MetaCyc_GJIU_2392_MONOMER or MetaCyc_GJIU_2975_MONOMER
   KEGG R00256

2. L-glutamate:NAD+ oxidoreductase (deaminating) (MNXR32818_i), EC 1.4.1.2, 1.4.1.3, 1.4.1.4
   H2O + NAD(+) + L-glutamate <-> H(+) + NADH(2-) + NH4(+) + 2-oxoglutarate  (intracellular)
   Genes: PSHAa1670 or PSHAa1392 or PSHAa0956 or PSHAb0127 or PSHAb0128 or MetaCyc_GJIU_1703_MONOMER
   KEGG R00243

3. L-Glutamate:NADP+ oxidoreductase (deaminating) (MNXR33333_i), EC 1.4.1.13, 1.4.1.2, 1.4.1.3, 1.4.1.4
   H2O + NADP(+) + L-glutamate <-> H(+) + NH4(+) + 2-oxoglutarate + NADPH  (intracellular)
   Genes: PSHAa1392 or PSHAa0956 or PSHAa1670 or PSHAb0127 or PSHAb0128 or MetaCyc_GJIU_3198_MONOMER or MetaCyc_GJIU_3199_MONOMER or MetaCyc_GJIU_1426_MONOMER or MetaCyc_GJIU_2975_MONOMER
   KEGG R00248

4. D-Glutamine amidohydrolase (MNXR6613_i), EC 3.5.1.2, 3.5.1.35, 3.5.1.38
   NH4(+) + D-glutamate <-> D-glutamine + H2O  (intracellular)
   Genes: PSHAa2335
   KEGG R01579

5. glutamate racemase (MNXR31606_i), EC 5.1.1.3
   L-glutamate <-> D-glutamate  (intracellular)
   Genes: PSHAa0252 or MetaCyc_GJIU_255_MONOMER
   KEGG R00260

6. UDP-N-acetylmuramoyl-L-alanine:D-glutamate ligase(ADP-forming) (MNXR5205_i), EC 6.3.2.9
   H(+) + ADP + phosphate + UDP-N-acetylmuramoyl-L-alanyl-D-glutamate(4-) <-> UDP-N-acetylmuramoyl-L-alaninate(3-) + ATP + D-glutamate  (intracellular)
   Genes: PSHAa2506 or MetaCyc_GJIU_2561_MONOMER
   KEGG R02783

7. UDP-N-acetylmuramate:L-alanine ligase (ADP-forming) (MNXR55986_i), EC 6.3.2.8
   H(+) + UDP-N-acetylmuramoyl-L-alaninate(3-) + ADP + phosphate <-> ATP + L-alanine zwitterion + UDP-N-acetyl-alpha-D-muramate  (intracellular)
   Genes: PSHAa2503 or MetaCyc_GJIU_2558_MONOMER
   KEGG R03193